A KEGG organism pathway
Organism: Rhodopseudomonas palustris CGA009 (Prokaryotes > Bacteria > Alphaproteobacteria > Rhodopseudomonas) (part 3 of 9)
The steps and any description are KEGG's general ones. This genome's genes are matched to them by orthology.

[Reaction sequence 20]
Step 10: all-trans-Phytofluene <=> all-trans-zeta-Carotene. all-trans-Phytofluene + Acceptor <=> all-trans-zeta-Carotene + Reduced acceptor (R04787, EC 1.3.99.28, 1.3.99.29, 1.3.99.31). Catalysed by phytoene desaturase: TX73_007770.
Step 11: all-trans-zeta-Carotene <=> all-trans-Neurosporene. all-trans-zeta-Carotene + Reduced acceptor + Oxygen <=> all-trans-Neurosporene + 2 H2O + Acceptor (R04798, EC 1.3.99.26, 1.3.99.28, 1.3.99.31). Catalysed by phytoene desaturase: TX73_007770.
Step 12: all-trans-Neurosporene <=> Lycopene. all-trans-Neurosporene + Reduced acceptor + Oxygen <=> Lycopene + Acceptor + 2 H2O (R04800, EC 1.3.99.26, 1.3.99.31). Catalysed by phytoene desaturase: TX73_007770.

[Reaction sequence 21]
Step 1: D-Glucose 1-phosphate <=> ADP-glucose. ATP + D-Glucose 1-phosphate <=> Diphosphate + ADP-glucose (R00948, EC 2.7.7.27). Catalysed by glucose-1-phosphate adenylyltransferase: glgC (TX73_001980).
Step 2: ADP-glucose <=> Amylose. ADP-glucose + Amylose <=> ADP + Amylose (R02421, EC 2.4.1.21). Catalysed by starch synthase: glgA (TX73_001985).
Step 3: Amylose <=> Starch (R02110, EC 2.4.1.18). Catalysed by 1,4-alpha-glucan branching enzyme: glgB (TX73_018885).
Step 4: Starch <=> Maltodextrin. Starch + n H2O <=> (n+1) Maltodextrin (R11261, EC 3.2.1.68). Catalysed by isoamylase: glgX (TX73_017120), glgX (TX73_018890).
Step 5: Maltodextrin <=> 1-alpha-D-[(1->4)-alpha-D-Glucosyl](n-1)-alpha-D-glucopyranoside (R01824, EC 5.4.99.15). Catalysed by (1->4)-alpha-D-glucan 1-alpha-D-glucosylmutase: treY (TX73_018900).
Step 6: 1-alpha-D-[(1->4)-alpha-D-Glucosyl](n-1)-alpha-D-glucopyranoside <=> alpha,alpha-Trehalose. 1-alpha-D-[(1->4)-alpha-D-Glucosyl](n-1)-alpha-D-glucopyranoside + H2O <=> alpha,alpha-Trehalose + Maltodextrin (R11256, EC 3.2.1.141). Catalysed by maltooligosyltrehalose trehalohydrolase: treZ (TX73_018895).

[Reaction sequence 22]
Step 1: Lycopene <=> 1-Hydroxy-1,2-dihydrolycopene. Lycopene + H2O <=> 1-Hydroxy-1,2-dihydrolycopene (R07519, EC 4.2.1.131). Catalysed by carotenoid 1,2-hydratase: TX73_007800.
Step 2: 1-Hydroxy-1,2-dihydrolycopene <=> 3,4-Dehydrorhodopin. 1-Hydroxy-1,2-dihydrolycopene + Acceptor <=> 3,4-Dehydrorhodopin + Reduced acceptor (R07520, EC 1.3.99.27). Catalysed by 1-hydroxycarotenoid 3,4-desaturase: crtI (TX73_007805).
Step 3: 3,4-Dehydrorhodopin <=> Anhydrorhodovibrin. 3,4-Dehydrorhodopin + S-Adenosyl-L-methionine <=> Anhydrorhodovibrin + S-Adenosyl-L-homocysteine (R07521, EC 2.1.1.210). Catalysed by demethylspheroidene O-methyltransferase: TX73_007815.
Step 4: Anhydrorhodovibrin <=> Rhodovibrin. Anhydrorhodovibrin + H2O <=> Rhodovibrin (R07522, EC 4.2.1.131). Catalysed by carotenoid 1,2-hydratase: TX73_007800.
Step 5: Rhodovibrin <=> Hydroxyspirilloxanthin (R07523, EC 1.3.99.27). Catalysed by 1-hydroxycarotenoid 3,4-desaturase: crtI.
Step 6: Hydroxyspirilloxanthin <=> Spirilloxanthin. Hydroxyspirilloxanthin + S-Adenosyl-L-methionine <=> Spirilloxanthin + S-Adenosyl-L-homocysteine (R07524, EC 2.1.1.210). Catalysed by demethylspheroidene O-methyltransferase: TX73_007815.

[Reaction sequence 23]
Step 1: IMP <=> Xanthosine 5'-phosphate. IMP + NAD+ + H2O <=> Xanthosine 5'-phosphate + NADH + H+ (R01130, EC 1.1.1.205). Catalysed by IMP dehydrogenase: guaB (TX73_011355).
Step 2: Xanthosine 5'-phosphate <=> GMP. ATP + Xanthosine 5'-phosphate + Ammonia <=> AMP + Diphosphate + GMP (R01230, EC 6.3.5.2). Catalysed by GMP synthase (glutamine-hydrolysing): TX73_002175, guaA (TX73_011370). Alternatively: ATP + Xanthosine 5'-phosphate + L-Glutamine + H2O <=> AMP + Diphosphate + GMP + L-Glutamate (R01231, EC 6.3.5.2). Catalysed by GMP synthase (glutamine-hydrolysing): TX73_002175, guaA.
Step 3: GMP <=> GDP. ATP + GMP <=> ADP + GDP (R00332, EC 2.7.4.8). Catalysed by guanylate kinase: gmk (TX73_015875).
Step 4: GDP <=> GTP. ATP + GDP <=> ADP + GTP (R00330, EC 2.7.4.6). Catalysed by nucleoside-diphosphate kinase: ndk (TX73_015810).

[Reaction sequence 24]
Step 1: UMP <=> UDP. ATP + UMP <=> ADP + UDP (R00158, EC 2.7.4.22). Catalysed by uridylate kinase: pyrH (TX73_015130).
Step 2: UDP <=> UTP. ATP + UDP <=> ADP + UTP (R00156, EC 2.7.4.6). Catalysed by nucleoside-diphosphate kinase: ndk.
Step 3: UTP <=> CTP. ATP + UTP + Ammonia <=> ADP + Orthophosphate + CTP (R00571, EC 6.3.4.2). Catalysed by CTP synthase: TX73_014960. Alternatively: ATP + UTP + L-Glutamine + H2O <=> ADP + Orthophosphate + CTP + L-Glutamate (R00573, EC 6.3.4.2). Catalysed by CTP synthase: TX73_014960.
Step 4: CTP <=> CDP. ATP + CDP <=> ADP + CTP (R00570, EC 2.7.4.6). Catalysed by nucleoside-diphosphate kinase: ndk.

[Reaction sequence 25]
Step 1: Sedoheptulose 7-phosphate <=> D-glycero-beta-D-manno-Heptose 7-phosphate (R05645, EC 5.3.1.28). Catalysed by D-sedoheptulose 7-phosphate isomerase: TX73_020355, TX73_020660.
Step 2: D-glycero-beta-D-manno-Heptose 7-phosphate <=> D-glycero-beta-D-manno-Heptose 1,7-bisphosphate. ATP + D-glycero-beta-D-manno-Heptose 7-phosphate <=> ADP + D-glycero-beta-D-manno-Heptose 1,7-bisphosphate (R05646, EC 2.7.1.167). Catalysed by D-beta-D-heptose 7-phosphate kinase / D-beta-D-heptose 1-phosphate adenosyltransferase: rfaE1 (TX73_020645).
Step 3: D-glycero-beta-D-manno-Heptose 1,7-bisphosphate <=> D-glycero-beta-D-manno-Heptose 1-phosphate. D-glycero-beta-D-manno-Heptose 1,7-bisphosphate + H2O <=> D-glycero-beta-D-manno-Heptose 1-phosphate + Orthophosphate (R05647, EC 3.1.3.82). Catalysed by D-glycero-D-manno-heptose 1,7-bisphosphate phosphatase: TX73_020665.
Step 4: D-glycero-beta-D-manno-Heptose 1-phosphate <=> ADP-D-glycero-beta-D-manno-heptose. ATP + D-glycero-beta-D-manno-Heptose 1-phosphate <=> Diphosphate + ADP-D-glycero-beta-D-manno-heptose (R05644, EC 2.7.7.70). Catalysed by D-beta-D-heptose 7-phosphate kinase / D-beta-D-heptose 1-phosphate adenosyltransferase: rfaE1.
Step 5: ADP-D-glycero-beta-D-manno-heptose <=> ADP-L-glycero-beta-D-manno-heptose (R05176, EC 5.1.3.20). Catalysed by ADP-L-glycero-D-manno-heptose 6-epimerase: rfaD (TX73_020650).

[Reaction sequence 26]
Step 1: L-Aspartate <=> Iminoaspartate. L-Aspartate + Oxygen <=> Iminoaspartate + Hydrogen peroxide (R00481, EC 1.4.3.16). Catalysed by L-aspartate oxidase: TX73_005420.
Step 2: Iminoaspartate <=> Quinolinate. Quinolinate + 2 H2O + Orthophosphate <=> Iminoaspartate + Glycerone phosphate (R04292, EC 2.5.1.72). Catalysed by quinolinate synthase: nadA (TX73_005425).
Step 3: Quinolinate <=> Nicotinate D-ribonucleotide. Nicotinate D-ribonucleotide + Diphosphate + CO2 <=> Quinolinate + 5-Phospho-alpha-D-ribose 1-diphosphate (R03348, EC 2.4.2.19). Catalysed by nicotinate-nucleotide pyrophosphorylase (carboxylating): nadC (TX73_005415).
Step 4: Nicotinate D-ribonucleotide <=> Deamino-NAD+. ATP + Nicotinate D-ribonucleotide <=> Diphosphate + Deamino-NAD+ (R03005, EC 2.7.7.18). Catalysed by nicotinate-nucleotide adenylyltransferase: TX73_000860.
Step 5: Deamino-NAD+ <=> NAD+. ATP + Deamino-NAD+ + Ammonia <=> AMP + Diphosphate + NAD+ (R00189, EC 6.3.1.5). Catalysed by NAD+ synthase: TX73_010235.

[Reaction sequence 27]
Step 1: Pantothenate <=> D-4'-Phosphopantothenate. ATP + Pantothenate <=> ADP + D-4'-Phosphopantothenate (R03018, EC 2.7.1.33). Catalysed by type I pantothenate kinase: coaA (TX73_001635).
Step 2: D-4'-Phosphopantothenate <=> (R)-4'-Phosphopantothenoyl-L-cysteine. CTP + D-4'-Phosphopantothenate + L-Cysteine <=> CMP + Diphosphate + (R)-4'-Phosphopantothenoyl-L-cysteine (R04231, EC 6.3.2.5). Catalysed by phosphopantothenoylcysteine decarboxylase / phosphopantothenate---cysteine ligase: coaBC (TX73_000420).
Step 3: (R)-4'-Phosphopantothenoyl-L-cysteine <=> Pantetheine 4'-phosphate. (R)-4'-Phosphopantothenoyl-L-cysteine <=> Pantetheine 4'-phosphate + CO2 (R03269, EC 4.1.1.36). Catalysed by phosphopantothenoylcysteine decarboxylase / phosphopantothenate---cysteine ligase: coaBC.
Step 4: Pantetheine 4'-phosphate <=> Dephospho-CoA. ATP + Pantetheine 4'-phosphate <=> Diphosphate + Dephospho-CoA (R03035, EC 2.7.7.3). Catalysed by pantetheine-phosphate adenylyltransferase: coaD (TX73_013460).
Step 5: Dephospho-CoA <=> CoA. ATP + Dephospho-CoA <=> ADP + CoA (R00130, EC 2.7.1.24). Catalysed by dephospho-CoA kinase: coaE (TX73_001560).

[Reaction sequence 28]
Step 1: Pimeloyl-[acyl-carrier protein] <=> 8-Amino-7-oxononanoate. Pimeloyl-[acyl-carrier protein] + L-Alanine <=> 8-Amino-7-oxononanoate + Acyl-carrier protein + CO2 (R10124, EC 2.3.1.47). Catalysed by 8-amino-7-oxononanoate synthase: TX73_015415.
Step 2: New starting compound: Pimeloyl-CoA <=> 8-Amino-7-oxononanoate. Pimeloyl-CoA + L-Alanine <=> 8-Amino-7-oxononanoate + CoA + CO2 (R03210, EC 2.3.1.47). Catalysed by 8-amino-7-oxononanoate synthase: TX73_015415.
Step 3: 8-Amino-7-oxononanoate <=> 7,8-Diaminononanoate. S-Adenosyl-L-methionine + 8-Amino-7-oxononanoate <=> S-Adenosyl-4-methylthio-2-oxobutanoate + 7,8-Diaminononanoate (R03231, EC 2.6.1.62). Catalysed by adenosylmethionine---8-amino-7-oxononanoate aminotransferase: TX73_015405.
Step 4: 7,8-Diaminononanoate <=> Dethiobiotin. ATP + 7,8-Diaminononanoate + CO2 <=> ADP + Orthophosphate + Dethiobiotin (R03182, EC 6.3.3.3). Catalysed by dethiobiotin synthetase: bioD (TX73_015410).
Step 5: Dethiobiotin <=> Biotin. Dethiobiotin + Sulfur donor + 2 S-Adenosyl-L-methionine + 2 e- + 2 H+ <=> Biotin + 2 L-Methionine + 2 5'-Deoxyadenosine (R01078, EC 2.8.1.6). Catalysed by biotin synthase: bioB (TX73_010535).

[Reaction sequence 29]
Step 1: Cyclohexane-1-carboxylate <=> Cyclohexane-1-carbonyl-CoA. Cyclohexane-1-carboxylate + CoA + ATP <=> Cyclohexane-1-carbonyl-CoA + AMP + Diphosphate (R05620, EC 6.2.1.-). Catalysed by cyclohexanecarboxylate-CoA ligase: aliA (TX73_003375).
Step 2: Cyclohexane-1-carbonyl-CoA <=> Cyclohex-1-ene-1-carbonyl-CoA. Cyclohexane-1-carbonyl-CoA + Acceptor <=> Cyclohex-1-ene-1-carbonyl-CoA + Reduced acceptor (R05619, EC 1.3.-.-). Catalysed by cyclohexanecarboxyl-CoA dehydrogenase: aliB (TX73_003380).
Step 3: Cyclohex-1-ene-1-carbonyl-CoA <=> 2-Hydroxycyclohexane-1-carbonyl-CoA. Cyclohex-1-ene-1-carbonyl-CoA + H2O <=> 2-Hydroxycyclohexane-1-carbonyl-CoA (R05600, EC 4.2.1.-). Catalysed by cyclohex-1-ene-1-carboxyl-CoA hydratase: TX73_003370.
Step 4: 2-Hydroxycyclohexane-1-carbonyl-CoA <=> 2-Oxocyclohexane-1-carbonyl-CoA. 2-Hydroxycyclohexane-1-carbonyl-CoA + NAD+ <=> 2-Oxocyclohexane-1-carbonyl-CoA + NADH + H+ (R05582, EC 1.1.1.-). Catalysed by 2-hydroxycyclohexanecarboxyl-CoA dehydrogenase: badH (TX73_003390).
Step 5: 2-Oxocyclohexane-1-carbonyl-CoA <=> Pimeloyl-CoA. 2-Oxocyclohexane-1-carbonyl-CoA + H2O <=> Pimeloyl-CoA (R05592, EC 3.1.2.-). Catalysed by 2-ketocyclohexanecarboxyl-CoA hydrolase: badI (TX73_003385).

[Reaction sequence 30]
Step 1: GTP <=> (8S)-3',8-Cyclo-7,8-dihydroguanosine 5'-triphosphate. GTP + S-Adenosyl-L-methionine + Reduced acceptor <=> (8S)-3',8-Cyclo-7,8-dihydroguanosine 5'-triphosphate + 5'-Deoxyadenosine + L-Methionine + Acceptor (R09394, EC 4.1.99.22). Catalysed by GTP 3',8-cyclase: moaA (TX73_010195).
Step 2: (8S)-3',8-Cyclo-7,8-dihydroguanosine 5'-triphosphate <=> Precursor Z. (8S)-3',8-Cyclo-7,8-dihydroguanosine 5'-triphosphate + H2O <=> Precursor Z + Diphosphate (R11372, EC 4.6.1.17). Catalysed by cyclic pyranopterin monophosphate synthase: moaC (TX73_014990).
Step 3: Precursor Z <=> Molybdopterin. Precursor Z + 2 Thiocarboxy-[sulfur-carrier protein] <=> Molybdopterin + 2 Sulfur-carrier protein (R09395, EC 2.8.1.12). Catalysed by molybdopterin synthase catalytic subunit: TX73_005995.
Step 4: Molybdopterin <=> Adenylated molybdopterin. ATP + Molybdopterin <=> Diphosphate + Adenylated molybdopterin (R09726, EC 2.7.7.75). Catalysed by molybdopterin adenylyltransferase: moaB (TX73_005285).
Step 5: Adenylated molybdopterin <=> Molybdoenzyme molybdenum cofactor. Adenylated molybdopterin + Molybdate <=> Molybdoenzyme molybdenum cofactor + AMP + H2O (R09735, EC 2.10.1.1). Catalysed by molybdopterin molybdotransferase: TX73_015040.

[Reaction sequence 31]
Step 1: L-Methionine <=> S-Adenosyl-L-methionine. Orthophosphate + Diphosphate + S-Adenosyl-L-methionine <=> ATP + L-Methionine + H2O (R00177, EC 2.5.1.6). Catalysed by S-adenosylmethionine synthetase: metK (TX73_020810).
Step 2: S-Adenosyl-L-methionine <=> S-Adenosyl-L-homocysteine. S-Adenosyl-L-methionine + DNA cytosine <=> S-Adenosyl-L-homocysteine + 5-Methylcytosine in DNA (R04858, EC 2.1.1.37). Catalysed by DNA (cytosine-5)-methyltransferase 1: dcm (TX73_001810).
Step 3: S-Adenosyl-L-homocysteine <=> L-Homocysteine. S-Adenosyl-L-homocysteine + H2O <=> Adenosine + L-Homocysteine (R00192, EC 3.13.2.1). Catalysed by adenosylhomocysteinase: ahcY (TX73_020805).
Step 4: L-Serine + L-Homocysteine <=> L-Cystathionine. L-Serine + L-Homocysteine <=> L-Cystathionine + H2O (R01290, EC 4.2.1.22). Catalysed by cystathionine beta-synthase: TX73_012180.

[Reaction sequence 32]
Step 1: IMP <=> N6-(1,2-Dicarboxyethyl)-AMP. GTP + IMP + L-Aspartate <=> GDP + Orthophosphate + N6-(1,2-Dicarboxyethyl)-AMP (R01135, EC 6.3.4.4). Catalysed by adenylosuccinate synthase: TX73_022255.
Step 2: N6-(1,2-Dicarboxyethyl)-AMP <=> AMP. N6-(1,2-Dicarboxyethyl)-AMP <=> Fumarate + AMP (R01083, EC 4.3.2.2). Catalysed by adenylosuccinate lyase: purB.
Step 3: AMP <=> ADP. ATP + AMP <=> 2 ADP (R00127, EC 2.7.4.3). Catalysed by adenylate kinase: TX73_016700.
Step 4: ADP <=> ATP. ATP + NDP <=> ADP + Nucleoside triphosphate (R00331, EC 2.7.4.6). Catalysed by nucleoside-diphosphate kinase: ndk.

[Reaction sequence 33]
Step 1: Sulfate <=> Adenylyl sulfate. ATP + Sulfate <=> Diphosphate + Adenylyl sulfate (R00529, EC 2.7.7.4). Catalysed by bifunctional enzyme CysN/CysC: cysC (TX73_003890); sulfate adenylyltransferase subunit 2: TX73_003885.
Step 2: Adenylyl sulfate <=> 3'-Phosphoadenylyl sulfate. ATP + Adenylyl sulfate <=> ADP + 3'-Phosphoadenylyl sulfate (R00509, EC 2.7.1.25). Catalysed by bifunctional enzyme CysN/CysC: cysC.
Step 3: 3'-Phosphoadenylyl sulfate <=> Sulfite. Thioredoxin + 3'-Phosphoadenylyl sulfate <=> Thioredoxin disulfide + Sulfite + Adenosine 3',5'-bisphosphate (R02021, EC 1.8.4.8). Catalysed by phosphoadenosine phosphosulfate reductase: TX73_003880.
Step 4: Sulfite <=> Hydrogen sulfide. Hydrogen sulfide + 3 NADP+ + 3 H2O <=> Sulfite + 3 NADPH + 3 H+ (R00858, EC 1.8.1.2). Catalysed by sulfite reductase (NADPH) flavoprotein alpha-component: TX73_019225; sulfite reductase (NADPH) hemoprotein beta-component: TX73_021840.

[Reaction sequence 34]
Step 1: Glycine + Lipoylprotein <=> [Protein]-S8-aminomethyldihydrolipoyllysine + CO2 (R03425, EC 1.4.4.2). Catalysed by glycine cleavage system P protein (glycine dehydrogenase): gcvP (TX73_019935).
Step 2: [Protein]-S8-aminomethyldihydrolipoyllysine + Tetrahydrofolate <=> Dihydrolipoylprotein + 5,10-Methylenetetrahydrofolate + Ammonia (R04125, EC 2.1.2.10). Catalysed by glycine cleavage system T protein (aminomethyltransferase): gcvT (TX73_019925).
Step 3: Dihydrolipoylprotein <=> Lipoylprotein. Dihydrolipoylprotein + NAD+ <=> Lipoylprotein + NADH + H+ (R03815, EC 1.8.1.4). Catalysed by dihydrolipoyl dehydrogenase: lpdA.
Step 4: From the substrate of step 2: Glycine + Tetrahydrofolate <=> Ammonia + 5,10-Methylenetetrahydrofolate. Glycine + Tetrahydrofolate + NAD+ <=> 5,10-Methylenetetrahydrofolate + Ammonia + CO2 + NADH + H+ (R01221, EC 1.4.1.27). Catalysed by glycine cleavage system P protein (glycine dehydrogenase): gcvP; dihydrolipoyl dehydrogenase: lpdA; glycine cleavage system T protein (aminomethyltransferase): gcvT; glycine cleavage system H protein: gcvH (TX73_019930).

[Reaction sequence 35]
Step 1: 3-Methyl-2-oxobutanoic acid + Acetyl-CoA <=> alpha-Isopropylmalate. alpha-Isopropylmalate + CoA <=> Acetyl-CoA + 3-Methyl-2-oxobutanoic acid + H2O (R01213, EC 2.3.3.13). Catalysed by 2-isopropylmalate synthase: cimA (TX73_010310), TX73_010545, leuA (TX73_024250).
Step 2: alpha-Isopropylmalate => (2R,3S)-3-Isopropylmalate. alpha-Isopropylmalate <=> 2-Isopropylmaleate + H2O (R03968, EC 4.2.1.33). Catalysed by 3-isopropylmalate/(R)-2-methylmalate dehydratase large subunit: leuC (TX73_001245); 3-isopropylmalate/(R)-2-methylmalate dehydratase small subunit: leuD (TX73_001215). Then: (2R,3S)-3-Isopropylmalate <=> 2-Isopropylmaleate + H2O (R04001, EC 4.2.1.33). Catalysed by 3-isopropylmalate/(R)-2-methylmalate dehydratase large subunit: leuC; 3-isopropylmalate/(R)-2-methylmalate dehydratase small subunit: leuD.
Step 3: (2R,3S)-3-Isopropylmalate <=> 4-Methyl-2-oxopentanoate. (2R,3S)-3-Isopropylmalate + NAD+ <=> (2S)-2-Isopropyl-3-oxosuccinate + NADH + H+ (R04426, EC 1.1.1.85). Catalysed by 3-isopropylmalate dehydrogenase: leuB (TX73_001175). Then: 4-Methyl-2-oxopentanoate + CO2 <=> (2S)-2-Isopropyl-3-oxosuccinate (R01652). Non-enzymatic.

[Reaction sequence 36 (genes listed for only part of it)]
Step 1: Acetyl-CoA <=> Malonyl-CoA. ATP + Acetyl-CoA + HCO3- <=> ADP + Orthophosphate + Malonyl-CoA (R00742, EC 6.4.1.2). Catalysed by acetyl-CoA carboxylase, biotin carboxylase subunit: accC (TX73_012595); acetyl-CoA carboxylase carboxyl transferase subunit alpha: TX73_002635; acetyl-CoA carboxylase carboxyl transferase subunit beta: accD (TX73_000370); acetyl-CoA carboxylase biotin carboxyl carrier protein: accB (TX73_012600).
Step 2: Malonyl-CoA <=> Malonyl-[acyl-carrier protein]. Malonyl-CoA + Acyl-carrier protein <=> CoA + Malonyl-[acyl-carrier protein] (R01626, EC 2.3.1.39). Catalysed by [acyl-carrier-protein] S-malonyltransferase: fabD (TX73_015905).
Step 3: From the substrate of step 1: Acetyl-CoA <=> Acetyl-[acyl-carrier protein]. Reaction R01624. No gene is listed for this step.
Step 4: Acetyl-[acyl-carrier protein] + Malonyl-[acyl-carrier protein] <=> Acetoacetyl-[acp]. Reaction R04355 (fabB, TX73_010405, TX73_010410, fabF), as in step 1 of reaction sequence 1.
Alternative to steps 3-4: Acetyl-CoA + Malonyl-[acyl-carrier protein] <=> Acetoacetyl-[acp]. Acetyl-CoA + Malonyl-[acyl-carrier protein] <=> Acetoacetyl-[acp] + CoA + CO2 (R10707, EC 2.3.1.180). Catalysed by 3-oxoacyl-[acyl-carrier-protein] synthase III: TX73_014200.

[Reaction sequence 37]
Step 1: Pyruvate + Thiamin diphosphate => 2-(alpha-Hydroxyethyl)thiamine diphosphate. Pyruvate + Thiamin diphosphate <=> 2-(alpha-Hydroxyethyl)thiamine diphosphate + CO2 (R00014, EC 1.2.4.1, 2.2.1.6). Catalysed by pyruvate dehydrogenase E1 component subunit alpha: pdhA (TX73_014855); pyruvate dehydrogenase E1 component subunit beta: TX73_014850; acetolactate synthase I/II/III large subunit: TX73_008310, TX73_010315, TX73_010465, TX73_012030, TX73_019485, TX73_020305, TX73_021005; acetolactate synthase I/III small subunit: ilvN.
Step 2: 2-(alpha-Hydroxyethyl)thiamine diphosphate + Enzyme N6-(lipoyl)lysine <=> [Dihydrolipoyllysine-residue acetyltransferase] S-acetyldihydrolipoyllysine + Thiamin diphosphate (R03270, EC 1.2.4.1). Catalysed by pyruvate dehydrogenase E1 component subunit alpha: pdhA; pyruvate dehydrogenase E1 component subunit beta: TX73_014850.
Step 3: [Dihydrolipoyllysine-residue acetyltransferase] S-acetyldihydrolipoyllysine => Acetyl-CoA + Enzyme N6-(dihydrolipoyl)lysine. Acetyl-CoA + Enzyme N6-(dihydrolipoyl)lysine <=> CoA + [Dihydrolipoyllysine-residue acetyltransferase] S-acetyldihydrolipoyllysine (R02569, EC 2.3.1.12). Catalysed by pyruvate dehydrogenase E2 component (dihydrolipoyllysine-residue acetyltransferase): TX73_014840.
Alternative to steps 1-3: Pyruvate <=> Acetyl-CoA. Pyruvate + CoA + NAD+ <=> Acetyl-CoA + CO2 + NADH + H+ (R00209, EC 1.2.1.104). Catalysed by pyruvate dehydrogenase E1 component subunit alpha: pdhA; pyruvate dehydrogenase E1 component subunit beta: TX73_014850; dihydrolipoyl dehydrogenase: lpdA; pyruvate dehydrogenase E2 component (dihydrolipoyllysine-residue acetyltransferase): TX73_014840. Alternatively: 2 Reduced ferredoxin + Acetyl-CoA + CO2 + 2 H+ <=> 2 Oxidized ferredoxin + Pyruvate + CoA (R01196, EC 1.2.7.1, 1.2.7.11). Catalysed by 2-oxoglutarate/2-oxoacid ferredoxin oxidoreductase subunit alpha: TX73_006295; 2-oxoglutarate/2-oxoacid ferredoxin oxidoreductase subunit beta: TX73_006300; pyruvate-ferredoxin/flavodoxin oxidoreductase: TX73_024525. Alternatively: Pyruvate + CoA + Oxidized flavodoxin <=> Acetyl-CoA + CO2 + Reduced flavodoxin (R10866, EC 1.2.8.1). Catalysed by pyruvate-ferredoxin/flavodoxin oxidoreductase: TX73_024525.
Step 4: Enzyme N6-(dihydrolipoyl)lysine <=> Enzyme N6-(lipoyl)lysine. Reaction R07618 (lpdA), as in step 6 of reaction sequence 3.

[Reaction sequence 38]
Step 1: D-Glucose 1-phosphate <=> dTDP-glucose. dTTP + D-Glucose 1-phosphate <=> Diphosphate + dTDP-glucose (R02328, EC 2.7.7.24). Catalysed by glucose-1-phosphate thymidylyltransferase: rfbA (TX73_000620).
Step 2: dTDP-glucose <=> dTDP-4-oxo-6-deoxy-D-glucose. dTDP-glucose <=> dTDP-4-oxo-6-deoxy-D-glucose + H2O (R06513, EC 4.2.1.46). Catalysed by dTDP-glucose 4,6-dehydratase: TX73_020345, TX73_021000.
Step 3: dTDP-4-oxo-6-deoxy-D-glucose <=> dTDP-4-dehydro-beta-L-rhamnose (R06514, EC 5.1.3.13). Catalysed by dTDP-4-dehydrorhamnose 3,5-epimerase: rfbC (TX73_000610).
Step 4: dTDP-4-dehydro-beta-L-rhamnose <=> dTDP-L-rhamnose. dTDP-L-rhamnose + NADP+ <=> dTDP-4-dehydro-beta-L-rhamnose + NADPH + H+ (R02777, EC 1.1.1.133). Catalysed by dTDP-4-dehydrorhamnose reductase: rfbD (TX73_000615).

[Reaction sequence 39]
Step 1: Octanoyl-[acp] <=> [Lipoyl-carrier protein E2]-N6-octanoyl-L-lysine. Octanoyl-[acp] + Lipoyl-carrier protein E2 <=> [Lipoyl-carrier protein E2]-N6-octanoyl-L-lysine + Acyl-carrier protein (R12427, EC 2.3.1.181). Catalysed by lipoyl(octanoyl) transferase: lipB (TX73_016390).
Step 2: [Lipoyl-carrier protein E2]-N6-octanoyl-L-lysine <=> Enzyme N6-(dihydrolipoyl)lysine. [Lipoyl-carrier protein E2]-N6-octanoyl-L-lysine + [Fe-S] cluster scaffold protein carrying a [4Fe-4S]2+ cluster + 2 S-Adenosyl-L-methionine + 2 Reduced [2Fe-2S] ferredoxin + 8 H+ <=> Enzyme N6-(dihydrolipoyl)lysine + [Fe-S] cluster scaffold protein + 2 Hydrogen sulfide + 4 Fe2+ + 2 L-Methionine + 2 5'-Deoxyadenosine + 2 Oxidized [2Fe-2S] ferredoxin (R12423, EC 2.8.1.8). Catalysed by lipoyl synthase: lipA (TX73_013390).
Step 3: From the substrate of step 1: Octanoyl-[acp] <=> [Glycine cleavage system H]-N6-octanoyl-L-lysine. Octanoyl-[acp] + Glycine cleavage system H <=> [Glycine cleavage system H]-N6-octanoyl-L-lysine + Acyl-carrier protein (R12428, EC 2.3.1.181). Catalysed by lipoyl(octanoyl) transferase: lipB.
Step 4: [Glycine cleavage system H]-N6-octanoyl-L-lysine <=> Dihydrolipoylprotein. [Glycine cleavage system H]-N6-octanoyl-L-lysine + [Fe-S] cluster scaffold protein carrying a [4Fe-4S]2+ cluster + 2 S-Adenosyl-L-methionine + 2 Reduced [2Fe-2S] ferredoxin + 8 H+ <=> Dihydrolipoylprotein + [Fe-S] cluster scaffold protein + 2 Hydrogen sulfide + 4 Fe2+ + 2 L-Methionine + 2 5'-Deoxyadenosine + 2 Oxidized [2Fe-2S] ferredoxin (R12424, EC 2.8.1.8). Catalysed by lipoyl synthase: lipA.

[Reaction sequence 40]
Step 1: 3-Phospho-D-glycerate <=> 3-Phosphonooxypyruvate. 3-Phospho-D-glycerate + NAD+ <=> 3-Phosphonooxypyruvate + NADH + H+ (R01513, EC 1.1.1.95). Catalysed by D-3-phosphoglycerate dehydrogenase / 2-oxoglutarate reductase: TX73_008970, TX73_015430, serA (TX73_022325).
Step 2: 3-Phosphonooxypyruvate <=> O-Phospho-L-serine. O-Phospho-L-serine + 2-Oxoglutarate <=> 3-Phosphonooxypyruvate + L-Glutamate (R04173, EC 2.6.1.52). Catalysed by phosphoserine aminotransferase: TX73_022330.
Step 3: O-Phospho-L-serine <=> L-Serine. O-Phospho-L-serine + H2O <=> L-Serine + Orthophosphate (R00582, EC 3.1.3.3). Catalysed by phosphoserine phosphatase: serB (TX73_010455).

[Reaction sequence 41]
Step 1: L-Glutamate <=> L-Glutamyl 5-phosphate. ATP + L-Glutamate <=> ADP + L-Glutamyl 5-phosphate (R00239, EC 2.7.2.11). Catalysed by glutamate 5-kinase: proB (TX73_000850).
Step 2: L-Glutamyl 5-phosphate <=> L-Glutamate 5-semialdehyde. L-Glutamate 5-semialdehyde + Orthophosphate + NADP+ <=> L-Glutamyl 5-phosphate + NADPH + H+ (R03313, EC 1.2.1.41). Catalysed by glutamate-5-semialdehyde dehydrogenase: TX73_000855.
Step 3: L-Glutamate 5-semialdehyde <=> (S)-1-Pyrroline-5-carboxylate. L-Glutamate 5-semialdehyde <=> (S)-1-Pyrroline-5-carboxylate + H2O (R03314). Non-enzymatic.
Step 4: (S)-1-Pyrroline-5-carboxylate <=> L-Proline. L-Proline + NADP+ <=> (S)-1-Pyrroline-5-carboxylate + NADPH + H+ (R01251, EC 1.5.1.2). Catalysed by pyrroline-5-carboxylate reductase: proC (TX73_022630).

[Reaction sequence 42]
Step 1: Propanoyl-CoA <=> (S)-Methylmalonyl-CoA. ATP + Propanoyl-CoA + HCO3- <=> ADP + Orthophosphate + (S)-Methylmalonyl-CoA (R01859, EC 6.4.1.3). Catalysed by propionyl-CoA carboxylase alpha subunit: TX73_016420; propionyl-CoA carboxylase beta subunit: TX73_016565.
Step 2: (S)-Methylmalonyl-CoA <=> (R)-Methylmalonyl-CoA. (R)-Methylmalonyl-CoA <=> (S)-Methylmalonyl-CoA (R02765, EC 5.1.99.1). Catalysed by methylmalonyl-CoA/ethylmalonyl-CoA epimerase: mce (TX73_015205).
Step 3: (R)-Methylmalonyl-CoA <=> Succinyl-CoA (R00833, EC 5.4.99.2). Catalysed by methylmalonyl-CoA mutase: scpA (TX73_009435), TX73_009445.

[Reaction sequence 43]
Step 1: Phosphatidylethanolamine <=> Phosphatidyl-N-methylethanolamine. S-Adenosyl-L-methionine + Phosphatidylethanolamine <=> S-Adenosyl-L-homocysteine + Phosphatidyl-N-methylethanolamine (R02056, EC 2.1.1.17). Catalysed by phosphatidylethanolamine/phosphatidyl-N-methylethanolamine N-methyltransferase: TX73_001740, TX73_006705.
Step 2: Phosphatidyl-N-methylethanolamine <=> Phosphatidyl-N-dimethylethanolamine. S-Adenosyl-L-methionine + Phosphatidyl-N-methylethanolamine <=> S-Adenosyl-L-homocysteine + Phosphatidyl-N-dimethylethanolamine (R03424, EC 2.1.1.71). Catalysed by phosphatidylethanolamine/phosphatidyl-N-methylethanolamine N-methyltransferase: TX73_001740, TX73_006705.
Step 3: Phosphatidyl-N-dimethylethanolamine <=> Phosphatidylcholine. S-Adenosyl-L-methionine + Phosphatidyl-N-dimethylethanolamine <=> S-Adenosyl-L-homocysteine + Phosphatidylcholine (R01320, EC 2.1.1.71). Catalysed by phosphatidylethanolamine/phosphatidyl-N-methylethanolamine N-methyltransferase: TX73_001740, TX73_006705.

[Reaction sequence 44]
Step 1: Phosphatidate <=> CDP-diacylglycerol. CTP + Phosphatidate <=> Diphosphate + CDP-diacylglycerol (R01799, EC 2.7.7.41). Catalysed by phosphatidate cytidylyltransferase: TX73_015115.
Step 2: CDP-diacylglycerol <=> Phosphatidylserine. CDP-diacylglycerol + L-Serine <=> CMP + Phosphatidylserine (R01800, EC 2.7.8.8). Catalysed by CDP-diacylglycerol---serine O-phosphatidyltransferase: pssA (TX73_010345).
Step 3: Phosphatidylserine <=> Phosphatidylethanolamine. Phosphatidylserine <=> Phosphatidylethanolamine + CO2 (R02055, EC 4.1.1.65). Catalysed by phosphatidylserine decarboxylase: TX73_010340.

[Reaction sequence 45]
Step 1: Carbamoyl phosphate + L-Ornithine <=> L-Citrulline. Carbamoyl phosphate + L-Ornithine <=> Orthophosphate + L-Citrulline (R01398, EC 2.1.3.3). Catalysed by ornithine carbamoyltransferase: argF (TX73_024805).
Step 2: L-Citrulline + L-Aspartate <=> N-(L-Arginino)succinate. ATP + L-Citrulline + L-Aspartate <=> AMP + Diphosphate + N-(L-Arginino)succinate (R01954, EC 6.3.4.5). Catalysed by argininosuccinate synthase: argG (TX73_002040).
Step 3: N-(L-Arginino)succinate <=> L-Arginine + Fumarate. N-(L-Arginino)succinate <=> Fumarate + L-Arginine (R01086, EC 4.3.2.1). Catalysed by argininosuccinate lyase: argH (TX73_024645).

[Reaction sequence 46]
Step 1: D-Fructose 6-phosphate <=> D-Mannose 6-phosphate. D-Mannose 6-phosphate <=> D-Fructose 6-phosphate (R00772, EC 5.3.1.8). Catalysed by mannose-1-phosphate guanylyltransferase / mannose-6-phosphate isomerase: TX73_017175.
Step 2: D-Mannose 6-phosphate <=> D-Mannose 1-phosphate (R01818, EC 5.4.2.8). Catalysed by phosphomannomutase / phosphoglucomutase: TX73_017170.
Step 3: D-Mannose 1-phosphate <=> GDP-mannose. GTP + D-Mannose 1-phosphate <=> Diphosphate + GDP-mannose (R00885, EC 2.7.7.13). Catalysed by mannose-1-phosphate guanylyltransferase: TX73_020315; mannose-1-phosphate guanylyltransferase / mannose-6-phosphate isomerase: TX73_017175.

[Reaction sequence 47]
Step 1: GDP-mannose <=> GDP-4-dehydro-6-deoxy-D-mannose. GDP-mannose <=> GDP-4-dehydro-6-deoxy-D-mannose + H2O (R00888, EC 4.2.1.47). Catalysed by GDPmannose 4,6-dehydratase: gmd (TX73_020470).
Step 2: GDP-4-dehydro-6-deoxy-D-mannose <=> GDP-6-deoxy-D-mannose. GDP-6-deoxy-D-mannose + NAD+ <=> GDP-4-dehydro-6-deoxy-D-mannose + NADH + H+ (R03397, EC 1.1.1.281). Catalysed by GDP-4-dehydro-6-deoxy-D-mannose reductase: TX73_020475. Alternatively: GDP-6-deoxy-D-mannose + NADP+ <=> GDP-4-dehydro-6-deoxy-D-mannose + NADPH + H+ (R03399, EC 1.1.1.281). Catalysed by GDP-4-dehydro-6-deoxy-D-mannose reductase: TX73_020475.

[Reaction sequence 48]
Step 1: L-Serine <=> O-Acetyl-L-serine. L-Serine + Acetyl-CoA <=> O-Acetyl-L-serine + CoA (R00586, EC 2.3.1.30). Catalysed by serine O-acetyltransferase: TX73_007315, cysE (TX73_017735).
Step 2: O-Acetyl-L-serine + Hydrogen sulfide <=> L-Cysteine. O-Acetyl-L-serine + Hydrogen sulfide <=> L-Cysteine + Acetate (R00897, EC 2.5.1.47). Catalysed by cysteine synthase: cysK (TX73_002885), TX73_013280.

[Reaction sequence 49]
Step 1: L-Arginine <=> L-Ornithine. L-Arginine + H2O <=> L-Ornithine + Urea (R00551, EC 3.5.3.1). Catalysed by arginase: rocF (TX73_024575).
Step 2: L-Ornithine <=> Putrescine. L-Ornithine <=> Putrescine + CO2 (R00670, EC 4.1.1.17). Catalysed by ornithine decarboxylase: TX73_004485, TX73_010575.

[Reaction sequence 50]
Step 1: L-Glutamate <=> gamma-L-Glutamyl-L-cysteine. ATP + L-Glutamate + L-Cysteine <=> ADP + Orthophosphate + gamma-L-Glutamyl-L-cysteine (R00894, EC 6.3.2.2). Catalysed by glutamate---cysteine ligase: TX73_004240.
Step 2: gamma-L-Glutamyl-L-cysteine <=> Glutathione. ATP + gamma-L-Glutamyl-L-cysteine + Glycine <=> ADP + Orthophosphate + Glutathione (R00497, EC 6.3.2.3). Catalysed by glutathione synthase: gshB (TX73_001670).

[Reaction sequence 51]
Step 1: Acetyl-CoA <=> Acetyl phosphate. Acetyl-CoA + Orthophosphate <=> CoA + Acetyl phosphate (R00230, EC 2.3.1.8). Catalysed by phosphate acetyltransferase: TX73_023725.
Step 2: Acetyl phosphate <=> Acetate. ATP + Acetate <=> ADP + Acetyl phosphate (R00315, EC 2.7.2.1). Catalysed by acetate kinase: TX73_023720.

[Reaction sequence 52]
Step 1: (S)-Malate <=> Pyruvate + CO2. (S)-Malate + NADP+ <=> Pyruvate + CO2 + NADPH + H+ (R00216, EC 1.1.1.40). Catalysed by malate dehydrogenase (oxaloacetate-decarboxylating)(NADP+): TX73_015740.
Step 2: Pyruvate <=> Phosphoenolpyruvate. ATP + Pyruvate + Orthophosphate <=> AMP + Phosphoenolpyruvate + Diphosphate (R00206, EC 2.7.9.1). Catalysed by pyruvate, orthophosphate dikinase: ppdK (TX73_005400).

Name of this pathway: Metabolic pathways - Rhodopseudomonas palustris CGA009
KEGG pathway rpa01100
